Macromolecule biosynthesis in Listeria monocytogenes (part 21 of 76)
Subsystem of Listeria_monocytogenes_FSL_J1-194_SEED_model (yw595/SEED), a genome-scale metabolic model of Listeria monocytogenes. It holds 3 reactions and 139 genes.

reaction | equation | compartment | EC | gene rule | PMID
(continued) peg.3267 and peg.3545 and peg.1783 and peg.2928 and peg.2903 and peg.3536 and peg.2899 and peg.1900 and peg.1466) or (peg.3422 and peg.2910 and peg.2909 and peg.2925 and peg.2915 and peg.3530 and peg.2913 and peg.2924 and peg.2923 and peg.2825 and peg.1918 and peg.1494 and peg.2384 and peg.1032 and peg.1468 and peg.2952 and peg.1636 and peg.1629 and peg.2919 and peg.1375 and peg.2901 and peg.1031 and peg.1551 and peg.1749 and peg.3412 and peg.2907 and peg.1829 and peg.1440 and peg.3194 and peg.2922 and peg.2889 and peg.3544 and peg.1821 and peg.1780 and peg.3063 and peg.2902 and peg.2926 and peg.1174 and peg.1362 and peg.3259 and peg.3261 and peg.3543 and peg.2843 and peg.1779 and peg.2918 and peg.2917 and peg.2075 and peg.2953 and peg.3360 and peg.2921 and peg.2890 and peg.1795 and peg.2911 and peg.2916 and peg.1747 and peg.2908 and peg.1420 and peg.1441 and peg.1482 and peg.1750 and peg.1194 and peg.2920 and peg.2927 and peg.1387 and peg.1361 and peg.1549 and peg.3267 and peg.3545 and peg.1783 and peg.2928 and peg.2903 and peg.3536 and peg.2899 and peg.1900 and peg.1466) or (peg.3422 and peg.2910 and peg.2909 and peg.2925 and peg.2915 and peg.3530 and peg.2912 and peg.2924 and peg.2923 and peg.2825 and peg.1918 and peg.1493 and peg.2385 and peg.1032 and peg.1468 and peg.2952 and peg.1635 and peg.1630 and peg.2919 and peg.1375 and peg.2901 and peg.1031 and peg.1551 and peg.1749 and peg.3412 and peg.2907 and peg.1829 and peg.1440 and peg.3194 and peg.2922 and peg.2889 and peg.3544 and peg.1821 and peg.1780 and peg.3063 and peg.2902 and peg.2926 and peg.1174 and peg.1362 and peg.3259 and peg.3261 and peg.3543 and peg.2843 and peg.1779 and peg.2918 and peg.2917 and peg.2075 and peg.2953 and peg.3360 and peg.2921 and peg.2890 and peg.1795 and peg.2911 and peg.2916 and peg.1747 and peg.2908 and peg.1420 and peg.1441 and peg.1482 and peg.1750 and peg.1194 and peg.2920 and peg.2927 and peg.1387 and peg.1361 and peg.1549 and peg.3267 and peg.3545 and peg.1783 and peg.2928 and peg.2903 and peg.3536 and peg.2899 and peg.1900 and peg.1466) or (peg.3422 and peg.2910 and peg.2909 and peg.2925 and peg.2915 and peg.3530 and peg.2913 and peg.2924 and peg.2923 and peg.2825 and peg.1918 and peg.1493 and peg.2385 and peg.1032 and peg.1468 and peg.2952 and peg.1635 and peg.1630 and peg.2919 and peg.1375 and peg.2901 and peg.1031 and peg.1551 and peg.1749 and peg.3412 and peg.2907 and peg.1829 and peg.1440 and peg.3194 and peg.2922 and peg.2889 and peg.3544 and peg.1821 and peg.1780 and peg.3063 and peg.2902 and peg.2926 and peg.1174 and peg.1362 and peg.3259 and peg.3261 and peg.3543 and peg.2843 and peg.1779 and peg.2918 and peg.2917 and peg.2075 and peg.2953 and peg.3360 and peg.2921 and peg.2890 and peg.1795 and peg.2911 and peg.2916 and peg.1747 and peg.2908 and peg.1420 and peg.1441 and peg.1482 and peg.1750 and peg.1194 and peg.2920 and peg.2927 and peg.1387 and peg.1361 and peg.1549 and peg.3267 and peg.3545 and peg.1783 and peg.2928 and peg.2903 and peg.3536 and peg.2899 and peg.1900 and peg.1466) or (peg.3422 and peg.2910 and peg.2909 and peg.2925 and peg.2915 and peg.3530 and peg.2912 and peg.2924 and peg.2923 and peg.2825 and peg.1918 and peg.1494 and peg.2385 and peg.1032 and peg.1468 and peg.2952 and peg.1635 and peg.1630 and peg.2919 and peg.1375 and peg.2901 and peg.1031 and peg.1551 and peg.1749 and peg.3412 and peg.2907 and peg.1829 and peg.1440 and peg.3194 and peg.2922 and peg.2889 and peg.3544 and peg.1821 and peg.1780 and peg.3063 and peg.2902 and peg.2926 and peg.1174 and peg.1362 and peg.3259 and peg.3261 and peg.3543 and peg.2843 and peg.1779 and peg.2918 and peg.2917 and peg.2075 and peg.2953 and peg.3360 and peg.2921 and peg.2890 and peg.1795 and peg.2911 and peg.2916 and peg.1747 and peg.2908 and peg.1420 and peg.1441 and peg.1482 and peg.1750 and peg.1194 and peg.2920 and peg.2927 and peg.1387 and peg.1361 and peg.1549 and peg.3267 and peg.3545 and peg.1783 and peg.2928 and peg.2903 and peg.3536 and peg.2899 and peg.1900 and peg.1466) or (peg.3422 and peg.2910 and peg.2909 and peg.2925 and peg.2915 and peg.3530 and peg.2913 and peg.2924 and peg.2923 and peg.2825 and peg.1918 and peg.1494 and peg.2385 and peg.1032 and peg.1468 and peg.2952 and peg.1635 and peg.1630 and peg.2919 and peg.1375 and peg.2901 and peg.1031 and peg.1551 and peg.1749 and peg.3412 and peg.2907 and peg.1829 and peg.1440 and peg.3194 and peg.2922 and peg.2889 and peg.3544 and peg.1821 and peg.1780 and peg.3063 and peg.2902 and peg.2926 and peg.1174 and peg.1362 and peg.3259 and peg.3261 and peg.3543 and peg.2843 and peg.1779 and peg.2918 and peg.2917 and peg.2075 and peg.2953 and peg.3360 and peg.2921 and peg.2890 and peg.1795 and peg.2911 and peg.2916 and peg.1747 and peg.2908 and peg.1420 and peg.1441 and peg.1482 and peg.1750 and peg.1194 and peg.2920 and peg.2927 and peg.1387 and peg.1361 and peg.1549 and peg.3267 and peg.3545 and peg.1783 and peg.2928 and peg.2903 and peg.3536 and peg.2899 and peg.1900 and peg.1466) or (peg.3422 and peg.2910 and peg.2909 and peg.2925 and peg.2915 and peg.3530 and peg.2912 and peg.2924 and peg.2923 and peg.2825 and peg.1918 and peg.1493 and peg.2384 and peg.1032 and peg.1468 and peg.2952 and peg.1635 and peg.1630 and peg.2919 and peg.1375 and peg.2901 and peg.1031 and peg.1551 and peg.1749 and peg.3412 and peg.2907 and peg.1829 and peg.1440 and peg.3194 and peg.2922 and peg.2889 and peg.3544 and peg.1821 and peg.1780 and peg.3063 and peg.2902 and peg.2926 and peg.1174 and peg.1362 and peg.3259 and peg.3261 and peg.3543 and peg.2843 and peg.1779 and peg.2918 and peg.2917 and peg.2075 and peg.2953 and peg.3360 and peg.2921 and peg.2890 and peg.1795 and peg.2911 and peg.2916 and peg.1747 and peg.2908 and peg.1420 and peg.1441 and peg.1482 and peg.1750 and peg.1194 and peg.2920 and peg.2927 and peg.1387 and peg.1361 and peg.1549 and peg.3267 and peg.3545 and peg.1783 and peg.2928 and peg.2903 and peg.3536 and peg.2899 and peg.1900 and peg.1466) or (peg.3422 and peg.2910 and peg.2909 and peg.2925 and peg.2915 and peg.3530 and peg.2913 and peg.2924 and peg.2923 and peg.2825 and peg.1918 and peg.1493 and peg.2384 and peg.1032 and peg.1468 and peg.2952 and peg.1635 and peg.1630 and peg.2919 and peg.1375 and peg.2901 and peg.1031 and peg.1551 and peg.1749 and peg.3412 and peg.2907 and peg.1829 and peg.1440 and peg.3194 and peg.2922 and peg.2889 and peg.3544 and peg.1821 and peg.1780 and peg.3063 and peg.2902 and peg.2926 and peg.1174 and peg.1362 and peg.3259 and peg.3261 and peg.3543 and peg.2843 and peg.1779 and peg.2918 and peg.2917 and peg.2075 and peg.2953 and peg.3360 and peg.2921 and peg.2890 and peg.1795 and peg.2911 and peg.2916 and peg.1747 and peg.2908 and peg.1420 and peg.1441 and peg.1482 and peg.1750 and peg.1194 and peg.2920 and peg.2927 and peg.1387 and peg.1361 and peg.1549 and peg.3267 and peg.3545 and peg.1783 and peg.2928 and peg.2903 and peg.3536 and peg.2899 and peg.1900 and peg.1466) or (peg.3422 and peg.2910 and peg.2909 and peg.2925 and peg.2915 and peg.3530 and peg.2912 and peg.2924 and peg.2923 and peg.2825 and peg.1918 and peg.1494 and peg.2384 and peg.1032 and peg.1468 and peg.2952 and peg.1635 and peg.1630 and peg.2919 and peg.1375 and peg.2901 and peg.1031 and peg.1551 and peg.1749 and peg.3412 and peg.2907 and peg.1829 and peg.1440 and peg.3194 and peg.2922 and peg.2889 and peg.3544 and peg.1821 and peg.1780 and peg.3063 and peg.2902 and peg.2926 and peg.1174 and peg.1362 and peg.3259 and peg.3261 and peg.3543 and peg.2843 and peg.1779 and peg.2918 and peg.2917 and peg.2075 and peg.2953 and peg.3360 and peg.2921 and peg.2890 and peg.1795 and peg.2911 and peg.2916 and peg.1747 and peg.2908 and peg.1420 and peg.1441 and peg.1482 and peg.1750 and peg.1194 and peg.2920 and peg.2927 and peg.1387 and peg.1361 and peg.1549 and peg.3267 and peg.3545 and peg.1783 and peg.2928 and peg.2903 and peg.3536 and peg.2899 and peg.1900 and peg.1466) or (peg.3422 and peg.2910 and peg.2909 and peg.2925 and peg.2915 and peg.3530 and peg.2913 and peg.2924 and peg.2923 and peg.2825 and peg.1918 and peg.1494 and peg.2384 and peg.1032 and peg.1468 and peg.2952 and peg.1635 and peg.1630 and peg.2919 and peg.1375 and peg.2901 and peg.1031 and peg.1551 and peg.1749 and peg.3412 and peg.2907 and peg.1829 and peg.1440 and peg.3194 and peg.2922 and peg.2889 and peg.3544 and peg.1821 and peg.1780 and peg.3063 and peg.2902 and peg.2926 and peg.1174 and peg.1362 and peg.3259 and peg.3261 and peg.3543 and peg.2843 and peg.1779 and peg.2918 and peg.2917 and peg.2075 and peg.2953 and peg.3360 and peg.2921 and peg.2890 and peg.1795 and peg.2911 and peg.2916 and peg.1747 and peg.2908 and peg.1420 and peg.1441 and peg.1482 and peg.1750 and peg.1194 and peg.2920 and peg.2927 and peg.1387 and peg.1361 and peg.1549 and peg.3267 and peg.3545 and peg.1783 and peg.2928 and peg.2903 and peg.3536 and peg.2899 and peg.1900 and peg.1466) or (peg.3422 and peg.2910 and peg.2909 and peg.2925 and peg.2915 and peg.3530 and peg.2912 and peg.2924 and peg.2923 and peg.2825 and peg.1918 and peg.1493 and peg.2385 and peg.1032 and peg.1468 and peg.2952 and peg.1636 and peg.1630 and peg.2919 and peg.1375 and peg.2901 and peg.1031 and peg.1551 and peg.1749 and peg.3412 and peg.2907 and peg.1829 and peg.1440 and peg.3194 and peg.2922 and peg.2889 and peg.3544 and peg.1821 and peg.1780 and peg.3063 and peg.2902 and peg.2926 and peg.1174 and peg.1362 and peg.3259 and peg.3261 and peg.3543 and peg.2843 and peg.1779 and peg.2918 and peg.2917 and peg.2075 and peg.2953 and peg.3360 and peg.2921 and peg.2890 and peg.1795 and peg.2911 and peg.2916 and peg.1747 and peg.2908 and peg.1420 and peg.1441 and peg.1482 and peg.1750 and peg.1194 and peg.2920 and peg.2927 and peg.1387 and peg.1361 and peg.1549 and peg.3267 and peg.3545 and peg.1783 and peg.2928 and peg.2903 and peg.3536 and peg.2899 and peg.1900 and peg.1466) or (peg.3422 and peg.2910 and peg.2909 and peg.2925 and peg.2915 and peg.3530 and peg.2913 and peg.2924 and peg.2923 and peg.2825 and peg.1918 and peg.1493 and peg.2385 and peg.1032 and peg.1468 and peg.2952 and peg.1636 and peg.1630 and peg.2919 and peg.1375 and peg.2901 and peg.1031 and peg.1551 and peg.1749 and peg.3412 and peg.2907 and peg.1829 and peg.1440 and peg.3194 and peg.2922 and peg.2889 and peg.3544 and peg.1821 and peg.1780 and peg.3063 and peg.2902 and peg.2926 and peg.1174 and peg.1362 and peg.3259 and peg.3261 and peg.3543 and peg.2843 and peg.1779 and peg.2918 and peg.2917 and peg.2075 and peg.2953 and peg.3360 and peg.2921 and peg.2890 and peg.1795 and peg.2911 and peg.2916 and peg.1747 and peg.2908 and peg.1420 and peg.1441 and peg.1482 and peg.1750 and peg.1194 and peg.2920 and peg.2927 and peg.1387 and peg.1361 and peg.1549 and peg.3267 and peg.3545 and peg.1783 and peg.2928 and peg.2903 and peg.3536 and peg.2899 and peg.1900 and peg.1466) or (peg.3422 and peg.2910 and peg.2909 and peg.2925 and peg.2915 and peg.3530 and peg.2912 and peg.2924 and peg.2923 and peg.2825 and peg.1918 and peg.1494 and peg.2385 and peg.1032 and peg.1468 and peg.2952 and peg.1636 and peg.1630 and peg.2919 and peg.1375 and peg.2901 and peg.1031 and peg.1551 and peg.1749 and peg.3412 and peg.2907 and peg.1829 and peg.1440 and peg.3194 and peg.2922 and peg.2889 and peg.3544 and peg.1821 and peg.1780 and peg.3063 and peg.2902 and peg.2926 and peg.1174 and peg.1362 and peg.3259 and peg.3261 and peg.3543 and peg.2843 and peg.1779 and peg.2918 and peg.2917 and peg.2075 and peg.2953 and peg.3360 and peg.2921 and peg.2890 and peg.1795 and peg.2911 and peg.2916 and peg.1747 and peg.2908 and peg.1420 and peg.1441 and peg.1482 and peg.1750 and peg.1194 and peg.2920 and peg.2927 and peg.1387 and peg.1361 and peg.1549 and peg.3267 and peg.3545 and peg.1783 and peg.2928 and peg.2903 and peg.3536 and peg.2899 and peg.1900 and peg.1466) or (peg.3422 and peg.2910 and peg.2909 and peg.2925 and peg.2915 and peg.3530 and peg.2913 and peg.2924 and peg.2923 and peg.2825 and peg.1918 and peg.1494 and peg.2385 and peg.1032 and peg.1468 and peg.2952 and peg.1636 and peg.1630 and peg.2919 and peg.1375 and peg.2901 and peg.1031 and peg.1551 and peg.1749 and peg.3412 and peg.2907 and peg.1829 and peg.1440 and peg.3194 and peg.2922 and peg.2889 and peg.3544 and peg.1821 and peg.1780 and peg.3063 and peg.2902 and peg.2926 and peg.1174 and peg.1362 and peg.3259 and peg.3261 and peg.3543 and peg.2843 and peg.1779 and peg.2918 and peg.2917 and peg.2075 and peg.2953 and peg.3360 and peg.2921 and peg.2890 and peg.1795 and peg.2911 and peg.2916 and peg.1747 and peg.2908 and peg.1420 and peg.1441 and peg.1482 and peg.1750 and peg.1194 and peg.2920 and peg.2927 and peg.1387 and peg.1361 and peg.1549 and peg.3267 and peg.3545 and peg.1783 and peg.2928 and peg.2903 and peg.3536 and peg.2899 and peg.1900 and peg.1466) or (peg.3422 and peg.2910 and peg.2909 and peg.2925 and peg.2915 and peg.3530 and peg.2912 and peg.2924 and peg.2923 and peg.2825 and peg.1918 and peg.1493 and peg.2384 and peg.1032 and peg.1468 and peg.2952 and peg.1636 and peg.1630 and peg.2919 and peg.1375 and peg.2901 and peg.1031 and peg.1551 and peg.1749 and peg.3412 and peg.2907 and peg.1829 and peg.1440 and peg.3194 and peg.2922 and peg.2889 and peg.3544 and peg.1821 and peg.1780 and peg.3063 and peg.2902 and peg.2926 and peg.1174 and peg.1362 and peg.3259 and peg.3261 and peg.3543 and peg.2843 and peg.1779 and peg.2918 and peg.2917 and peg.2075 and peg.2953 and peg.3360 and peg.2921 and peg.2890 and peg.1795 and peg.2911 and peg.2916 and peg.1747 and peg.2908 and peg.1420 and peg.1441 and peg.1482 and peg.1750 and peg.1194 and peg.2920 and peg.2927 and peg.1387 and peg.1361 and peg.1549 and peg.3267 and peg.3545 and peg.1783 and peg.2928 and peg.2903 and peg.3536 and peg.2899 and peg.1900 and peg.1466) or (peg.3422 and peg.2910 and peg.2909 and peg.2925 and peg.2915 and peg.3530 and peg.2913 and peg.2924 and peg.2923 and peg.2825 and peg.1918 and peg.1493 and peg.2384 and peg.1032 and peg.1468 and peg.2952 and peg.1636 and peg.1630 and peg.2919 and peg.1375 and peg.2901 and peg.1031 and peg.1551 and peg.1749 and peg.3412 and peg.2907 and peg.1829 and peg.1440 and peg.3194 and peg.2922 and peg.2889 and peg.3544 and peg.1821 and peg.1780 and peg.3063 and peg.2902 and peg.2926 and peg.1174 and peg.1362 and peg.3259 and peg.3261 and peg.3543 and peg.2843 and peg.1779 and peg.2918 and peg.2917 and peg.2075 and peg.2953 and peg.3360 and peg.2921 and peg.2890 and peg.1795 and peg.2911 and peg.2916 and peg.1747 and peg.2908 and peg.1420 and peg.1441 and peg.1482 and peg.1750 and peg.1194 and peg.2920 and peg.2927 and peg.1387 and peg.1361 and peg.1549 and peg.3267 and peg.3545 and peg.1783 and peg.2928 and peg.2903 and peg.3536 and peg.2899 and peg.1900 and peg.1466) or (peg.3422 and peg.2910 and peg.2909 and peg.2925 and peg.2915 and peg.3530 and peg.2912 and peg.2924 and peg.2923 and peg.2825 and peg.1918 and peg.1494 and peg.2384 and peg.1032 and peg.1468 and peg.2952 and peg.1636 and peg.1630 and peg.2919 and peg.1375 and peg.2901 and peg.1031 and peg.1551 and peg.1749 and peg.3412 and peg.2907 and peg.1829 and peg.1440 and peg.3194 and peg.2922 and peg.2889 and peg.3544 and peg.1821 and peg.1780 and peg.3063 and peg.2902 and peg.2926 and peg.1174 and peg.1362 and peg.3259 and peg.3261 and peg.3543 and peg.2843 and peg.1779 and peg.2918 and peg.2917 and peg.2075 and peg.2953 and peg.3360 and peg.2921 and peg.2890 and peg.1795 and peg.2911 and peg.2916 and peg.1747 and peg.2908 and peg.1420 and peg.1441 and peg.1482 and peg.1750 and peg.1194 and peg.2920 and peg.2927 and peg.1387 and peg.1361 and peg.1549 and peg.3267 and peg.3545 and peg.1783 and peg.2928 and peg.2903 and peg.3536 and peg.2899 and peg.1900 and peg.1466) or (peg.3422 and peg.2910 and peg.2909 and peg.2925 and peg.2915 and peg.3530 and peg.2913 and peg.2924 and peg.2923 and peg.2825 and peg.1918 and peg.1494 and peg.2384 and peg.1032 and peg.1468 and peg.2952 and peg.1636 and peg.1630 and peg.2919 and peg.1375 and peg.2901 and peg.1031 and peg.1551 and peg.1749 and peg.3412 and peg.2907 and peg.1829 and peg.1440 and peg.3194 and peg.2922 and peg.2889 and peg.3544 and peg.1821 and peg.1780 and peg.3063 and peg.2902 and peg.2926 and peg.1174 and peg.1362 and peg.3259 and peg.3261 and peg.3543 and peg.2843 and peg.1779 and peg.2918 and peg.2917 and peg.2075 and peg.2953 and peg.3360 and peg.2921 and peg.2890 and peg.1795 and peg.2911 and peg.2916 and peg.1747 and peg.2908 and peg.1420 and peg.1441 and peg.1482 and peg.1750 and peg.1194 and peg.2920 and peg.2927 and peg.1387 and peg.1361 and peg.1549 and peg.3267 and peg.3545 and peg.1783 and peg.2928 and peg.2903 and peg.3536 and peg.2899 and peg.1900 and peg.1466) or (peg.3422 and peg.2910 and peg.2909 and peg.2925 and peg.2915 and peg.3530 and peg.2912 and peg.2924 and peg.2923 and peg.2825 and peg.1918 and peg.1493 and peg.2385 and peg.1032 and peg.1468 and peg.2952 and peg.1635 and peg.1629 and peg.2919 and peg.1375 and peg.2901 and peg.1031 and peg.1551 and peg.1749 and peg.3412 and peg.2907 and peg.1829 and peg.1440 and peg.3194 and peg.2922 and peg.2889 and peg.3544 and peg.1821 and peg.1780 and peg.3063 and peg.2902 and peg.2926 and peg.1173 and peg.1362 and peg.3259 and peg.3261 and peg.2842 and peg.2918 and peg.2917 and peg.2075 and peg.2953 and peg.3360 and peg.2921 and peg.2890 and peg.1795 and peg.2911 and peg.2916 and peg.1748 and peg.2908 and peg.1420 and peg.1441 and peg.1482 and peg.1750 and peg.1194 and peg.2920 and peg.2927 and peg.1387 and peg.1361 and peg.1549 and peg.3267 and peg.3545 and peg.1783 and peg.2928 and peg.2903 and peg.3536 and peg.2899 and peg.1900 and peg.1466) or (peg.3422 and peg.2910 and peg.2909 and peg.2925 and peg.2915 and peg.3530 and peg.2913 and peg.2924 and peg.2923 and peg.2825 and peg.1918 and peg.1493 and peg.2385 and peg.1032 and peg.1468 and peg.2952 and peg.1635 and peg.1629 and peg.2919 and peg.1375 and peg.2901 and peg.1031 and peg.1551 and peg.1749 and peg.3412 and peg.2907 and peg.1829 and peg.1440 and peg.3194 and peg.2922 and peg.2889 and peg.3544 and peg.1821 and peg.1780 and peg.3063 and peg.2902 and peg.2926 and peg.1173 and peg.1362 and peg.3259 and peg.3261 and peg.2842 and peg.2918 and peg.2917 and peg.2075 and peg.2953 and peg.3360 and peg.2921 and peg.2890 and peg.1795 and peg.2911 and peg.2916 and peg.1748 and peg.2908 and peg.1420 and peg.1441 and peg.1482 and peg.1750 and peg.1194 and peg.2920 and peg.2927 and peg.1387 and peg.1361 and peg.1549 and peg.3267 and peg.3545 and peg.1783 and peg.2928 and peg.2903 and peg.3536 and peg.2899 and peg.1900 and peg.1466) or (peg.3422 and peg.2910 and peg.2909 and peg.2925 and peg.2915 and peg.3530 and peg.2912 and peg.2924 and peg.2923 and peg.2825 and peg.1918 and peg.1494 and peg.2385 and peg.1032 and peg.1468 and peg.2952 and peg.1635 and peg.1629 and peg.2919 and peg.1375 and peg.2901 and peg.1031 and peg.1551 and peg.1749 and peg.3412 and peg.2907 and peg.1829 and peg.1440 and peg.3194 and peg.2922 and peg.2889 and peg.3544 and peg.1821 and peg.1780 and peg.3063 and peg.2902 and peg.2926 and peg.1173 and peg.1362 and peg.3259 and peg.3261 and peg.2842 and peg.2918 and peg.2917 and peg.2075 and peg.2953 and peg.3360 and peg.2921 and peg.2890 and peg.1795 and peg.2911 and peg.2916 and peg.1748 and peg.2908 and peg.1420 and peg.1441 and peg.1482 and peg.1750 and peg.1194 and peg.2920 and peg.2927 and peg.1387 and peg.1361 and peg.1549 and peg.3267 and peg.3545 and peg.1783 and peg.2928 and peg.2903 and peg.3536 and peg.2899 and peg.1900 and peg.1466) or (peg.3422 and peg.2910 and peg.2909 and peg.2925 and peg.2915 and peg.3530 and peg.2913 and peg.2924 and peg.2923 and peg.2825 and peg.1918 and peg.1494 and peg.2385 and peg.1032 and peg.1468 and peg.2952 and peg.1635 and peg.1629 and peg.2919 and peg.1375 and peg.2901 and peg.1031 and peg.1551 and peg.1749 and peg.3412 and peg.2907 and peg.1829 and peg.1440 and peg.3194 and peg.2922 and peg.2889 and peg.3544 and peg.1821 and peg.1780 and peg.3063 and peg.2902 and peg.2926 and peg.1173 and peg.1362 and peg.3259 and peg.3261 and peg.2842 and peg.2918 and peg.2917 and peg.2075 and peg.2953 and peg.3360 and peg.2921 and peg.2890 and peg.1795 and peg.2911 and peg.2916 and peg.1748 and peg.2908 and peg.1420 and peg.1441 and peg.1482 and peg.1750 and peg.1194 and peg.2920 and peg.2927 and peg.1387 and peg.1361 and peg.1549 and peg.3267 and peg.3545 and peg.1783 and peg.2928 and peg.2903 and peg.3536 and peg.2899 and peg.1900 and peg.1466) or (peg.3422 and peg.2910 and peg.2909 and peg.2925 and peg.2915 and peg.3530 and peg.2912 and peg.2924 and peg.2923 and peg.2825 and peg.1918 and peg.1493 and peg.2384 and peg.1032 and peg.1468 and peg.2952 and peg.1635 and peg.1629 and peg.2919 and peg.1375 and peg.2901 and peg.1031 and peg.1551 and peg.1749 and peg.3412 and peg.2907 and peg.1829 and peg.1440 and peg.3194 and peg.2922 and peg.2889 and peg.3544 and peg.1821 and peg.1780 and peg.3063 and peg.2902 and peg.2926 and peg.1173 and peg.1362 and peg.3259 and peg.3261 and peg.2842 and peg.2918 and peg.2917 and peg.2075 and peg.2953 and peg.3360 and peg.2921 and peg.2890 and peg.1795 and peg.2911 and peg.2916 and peg.1748 and peg.2908 and peg.1420 and peg.1441 and peg.1482 and peg.1750 and peg.1194 and peg.2920 and peg.2927 and peg.1387 and peg.1361 and peg.1549 and peg.3267 and peg.3545 and peg.1783 and peg.2928 and peg.2903 and peg.3536 and peg.2899 and peg.1900 and peg.1466) or (peg.3422 and peg.2910 and peg.2909 and peg.2925 and peg.2915 and peg.3530 and peg.2913 and peg.2924 and peg.2923 and peg.2825 and peg.1918 and peg.1493 and peg.2384 and peg.1032 and peg.1468 and peg.2952 and peg.1635 and peg.1629 and peg.2919 and peg.1375 and peg.2901 and peg.1031 and peg.1551 and peg.1749 and peg.3412 and peg.2907 and peg.1829 and peg.1440 and peg.3194 and peg.2922 and peg.2889 and peg.3544 and peg.1821 and peg.1780 and peg.3063 and peg.2902 and peg.2926 and peg.1173 and peg.1362 and peg.3259 and peg.3261 and peg.2842 and peg.2918 and peg.2917 and peg.2075 and peg.2953 and peg.3360 and peg.2921 and peg.2890 and peg.1795 and peg.2911 and peg.2916 and peg.1748 and peg.2908 and peg.1420 and peg.1441 and peg.1482 and peg.1750 and peg.1194 and peg.2920 and peg.2927 and peg.1387 and peg.1361 and peg.1549 and peg.3267 and peg.3545 and peg.1783 and peg.2928 and peg.2903 and peg.3536 and peg.2899 and peg.1900 and peg.1466) or (peg.3422 and peg.2910 and peg.2909 and peg.2925 and peg.2915 and peg.3530 and peg.2912 and peg.2924 and peg.2923 and peg.2825 and peg.1918 and peg.1494 and peg.2384 and peg.1032 and peg.1468 and peg.2952 and peg.1635 and peg.1629 and peg.2919 and peg.1375 and peg.2901 and peg.1031 and peg.1551 and peg.1749 and peg.3412 and peg.2907 and peg.1829 and peg.1440 and peg.3194 and peg.2922 and peg.2889 and peg.3544 and peg.1821 and peg.1780 and peg.3063 and peg.2902 and peg.2926 and peg.1173 and peg.1362 and peg.3259 and peg.3261 and peg.2842 and peg.2918 and peg.2917 and peg.2075 and peg.2953 and peg.3360 and peg.2921 and peg.2890 and peg.1795 and peg.2911 and peg.2916 and peg.1748 and peg.2908 and peg.1420 and peg.1441 and peg.1482 and peg.1750 and peg.1194 and peg.2920 and peg.2927 and peg.1387 and peg.1361 and peg.1549 and peg.3267 and peg.3545 and peg.1783 and peg.2928 and peg.2903 and peg.3536 and peg.2899 and peg.1900 and peg.1466) or (peg.3422 and peg.2910 and peg.2909 and peg.2925 and peg.2915 and peg.3530 and peg.2913 and peg.2924 and peg.2923 and peg.2825 and peg.1918 and peg.1494 and peg.2384 and peg.1032 and peg.1468 and peg.2952 and peg.1635 and peg.1629 and peg.2919 and peg.1375 and peg.2901 and peg.1031 and peg.1551 and peg.1749 and peg.3412 and peg.2907 and peg.1829 and peg.1440 and peg.3194 and peg.2922 and peg.2889 and peg.3544 and peg.1821 and peg.1780 and peg.3063 and peg.2902 and peg.2926 and peg.1173 and peg.1362 and peg.3259 and peg.3261 and peg.2842 and peg.2918 and peg.2917 and peg.2075 and peg.2953 and peg.3360 and peg.2921 and peg.2890 and peg.1795 and peg.2911 and peg.2916 and peg.1748 and peg.2908 and peg.1420 and peg.1441 and peg.1482 and peg.1750 and peg.1194 and peg.2920 and peg.2927 and peg.1387 and peg.1361 and peg.1549 and peg.3267 and peg.3545 and peg.1783 and peg.2928 and peg.2903 and peg.3536 and peg.2899 and peg.1900 and peg.1466) or (peg.3422 and peg.2910 and peg.2909 and peg.2925 and peg.2915 and peg.3530 and peg.2912 and peg.2924 and peg.2923 and peg.2825 and peg.1918 and peg.1493 and peg.2385 and peg.1032 and peg.1468 and peg.2952 and peg.1636 and peg.1629 and peg.2919 and peg.1375 and peg.2901 and peg.1031 and peg.1551 and peg.1749 and peg.3412 and peg.2907 and peg.1829 and peg.1440 and peg.3194 and peg.2922 and peg.2889 and peg.3544 and peg.1821 and peg.1780 and peg.3063 and peg.2902 and peg.2926 and peg.1173 and peg.1362 and peg.3259 and peg.3261 and peg.2842 and peg.2918 and peg.2917 and peg.2075 and peg.2953 and peg.3360 and peg.2921 and peg.2890 and peg.1795 and peg.2911 and peg.2916 and peg.1748 and peg.2908 and peg.1420 and peg.1441 and peg.1482 and peg.1750 and peg.1194 and peg.2920 and peg.2927 and peg.1387 and peg.1361 and peg.1549 and peg.3267 and peg.3545 and peg.1783 and peg.2928 and peg.2903 and peg.3536 and peg.2899 and peg.1900 and peg.1466) or (peg.3422 and peg.2910 and peg.2909 and peg.2925 and peg.2915 and peg.3530 and peg.2913 and peg.2924 and peg.2923 and peg.2825 and peg.1918 and peg.1493 and peg.2385 and peg.1032 and peg.1468 and peg.2952 and peg.1636 and peg.1629 and peg.2919 and peg.1375 and peg.2901 and peg.1031 and peg.1551 and peg.1749 and peg.3412 and peg.2907 and peg.1829 and peg.1440 and peg.3194 and peg.2922 and peg.2889 and peg.3544 and peg.1821 and peg.1780 and peg.3063 and peg.2902 and peg.2926 and peg.1173 and peg.1362 and peg.3259 and peg.3261 and peg.2842 and peg.2918 and peg.2917 and peg.2075 and peg.2953 and peg.3360 and peg.2921 and peg.2890 and peg.1795 and peg.2911 and peg.2916 and peg.1748 and peg.2908 and peg.1420 and peg.1441 and peg.1482 and peg.1750 and peg.1194 and peg.2920 and peg.2927 and peg.1387 and peg.1361 and peg.1549 and peg.3267 and peg.3545 and peg.1783 and peg.2928 and peg.2903 and peg.3536 and peg.2899 and peg.1900 and peg.1466) or (peg.3422 and peg.2910 and peg.2909 and peg.2925 and peg.2915 and peg.3530 and peg.2912 and peg.2924 and peg.2923 and peg.2825 and peg.1918 and peg.1494 and peg.2385 and peg.1032 and peg.1468 and peg.2952 and peg.1636 and peg.1629 and peg.2919 and peg.1375 and peg.2901 and peg.1031 and peg.1551 and peg.1749 and peg.3412 and peg.2907 and peg.1829 and peg.1440 and peg.3194 and peg.2922 and peg.2889 and peg.3544 and peg.1821 and peg.1780 and peg.3063 and peg.2902 and peg.2926 and peg.1173 and peg.1362 and peg.3259 and peg.3261 and peg.2842 and peg.2918 and peg.2917 and peg.2075 and peg.2953 and peg.3360 and peg.2921 and peg.2890 and peg.1795 and peg.2911 and peg.2916 and peg.1748 and peg.2908 and peg.1420 and peg.1441 and peg.1482 and peg.1750 and peg.1194 and peg.2920 and peg.2927 and peg.1387 and peg.1361 and peg.1549 and peg.3267 and peg.3545 and peg.1783 and peg.2928 and peg.2903 and peg.3536 and peg.2899 and peg.1900 and peg.1466) or (peg.3422 and peg.2910 and peg.2909 and peg.2925 and peg.2915 and peg.3530 and peg.2913 and peg.2924 and peg.2923 and peg.2825 and peg.1918 and peg.1494 and peg.2385 and peg.1032 and peg.1468 and peg.2952 and peg.1636 and peg.1629 and peg.2919 and peg.1375 and peg.2901 and peg.1031 and peg.1551 and peg.1749 and peg.3412 and peg.2907 and peg.1829 and peg.1440 and peg.3194 and peg.2922 and peg.2889 and peg.3544 and peg.1821 and peg.1780 and peg.3063 and peg.2902 and peg.2926 and peg.1173 and peg.1362 and peg.3259 and peg.3261 and peg.2842 and peg.2918 and peg.2917 and peg.2075 and peg.2953 and peg.3360 and peg.2921 and peg.2890 and peg.1795 and peg.2911 and peg.2916 and peg.1748 and peg.2908 and peg.1420 and peg.1441 and peg.1482 and peg.1750 and peg.1194 and peg.2920 and peg.2927 and peg.1387 and peg.1361 and peg.1549 and peg.3267 and peg.3545 and peg.1783 and peg.2928 and peg.2903 and peg.3536 and peg.2899 and peg.1900 and peg.1466) or (peg.3422 and peg.2910 and peg.2909 and peg.2925 and peg.2915 and peg.3530 and peg.2912 and peg.2924 and peg.2923 and peg.2825 and peg.1918 and peg.1493 and peg.2384 and peg.1032 and peg.1468 and peg.2952 and peg.1636 and peg.1629 and peg.2919 and peg.1375 and peg.2901 and peg.1031 and peg.1551 and peg.1749 and peg.3412 and peg.2907 and peg.1829 and peg.1440 and peg.3194 and peg.2922 and peg.2889 and peg.3544 and peg.1821 and peg.1780 and peg.3063 and peg.2902 and peg.2926 and peg.1173 and peg.1362 and peg.3259 and peg.3261 and peg.2842 and peg.2918 and peg.2917 and peg.2075 and peg.2953 and peg.3360 and peg.2921 and peg.2890 and peg.1795 and peg.2911 and peg.2916 and peg.1748 and peg.2908 and peg.1420 and peg.1441 and peg.1482 and peg.1750 and peg.1194 and peg.2920 and peg.2927 and peg.1387 and peg.1361 and peg.1549 and peg.3267 and peg.3545 and peg.1783 and peg.2928 and peg.2903 and peg.3536 and peg.2899 and peg.1900 and peg.1466) or (peg.3422 and peg.2910 and peg.2909 and peg.2925 and peg.2915 and peg.3530 and peg.2913 and peg.2924 and peg.2923 and peg.2825 and peg.1918 and peg.1493 and peg.2384 and peg.1032 and peg.1468 and peg.2952 and peg.1636 and peg.1629 and peg.2919 and peg.1375 and peg.2901 and peg.1031 and peg.1551 and peg.1749 and peg.3412 and peg.2907 and peg.1829 and peg.1440 and peg.3194 and peg.2922 and peg.2889 and peg.3544 and peg.1821 and peg.1780 and peg.3063 and peg.2902 and peg.2926 and peg.1173 and peg.1362 and peg.3259 and peg.3261 and peg.2842 and peg.2918 and peg.2917 and peg.2075 and peg.2953 and peg.3360 and peg.2921 and peg.2890 and peg.1795 and peg.2911 and peg.2916 and peg.1748 and peg.2908 and peg.1420 and peg.1441 and peg.1482 and peg.1750 and peg.1194 and peg.2920 and peg.2927 and peg.1387 and peg.1361 and peg.1549 and peg.3267 and peg.3545 and peg.1783 and peg.2928 and peg.2903 and peg.3536 and peg.2899 and